Pathway: Mycolic acid biosynthesis - Geobacillus sp. Y4.1MC1
KEGG pathway gmc00074
Organism: Geobacillus sp. Y4.1MC1 (Prokaryotes > Bacteria > Bacilli > Geobacillus)
The steps and any description are KEGG's general ones. This genome's genes are matched to them by orthology.
Only part of this genome's gene assignments is listed here.
Class: Metabolism > Lipid metabolism

[Reactions]
* Malonyl-CoA + Acyl-carrier protein => Malonyl-[acyl-carrier protein]. Malonyl-CoA + Acyl-carrier protein <=> CoA + Malonyl-[acyl-carrier protein] (R01626, EC 2.3.1.39). Catalysed by [acyl-carrier-protein] S-malonyltransferase: GY4MC1_2720.
* Apo-[acyl-carrier protein] => Acyl-carrier protein. CoA + Apo-[acyl-carrier protein] <=> Adenosine 3',5'-bisphosphate + Acyl-carrier protein (R01625, EC 2.7.8.7). Catalysed by holo-[acyl-carrier protein] synthase: GY4MC1_3590.
